trp_ana (SBRG/MetPath): Transport, Inner Membrane (part 1 of 2)
Organism: Escherichia coli str. K-12 substr. MG1655
332 reactions and 248 genes.

- 1,2-Diacyl-sn-glycerol (didodecanoyl, n-C12:0) [periplasm] => 1,2-Diacyl-sn-glycerol (didodecanoyl, n-C12:0) [cytosol]. 1,2 diacylglycerol transport via flipping (periplasm to cytoplasm, n-C12:0), no gene assigned.
- 1,2-Diacyl-sn-glycerol (ditetradecanoyl, n-C14:0) [periplasm] => 1,2-Diacyl-sn-glycerol (ditetradecanoyl, n-C14:0) [cytosol]. 1,2 diacylglycerol transport via flipping (periplasm to cytoplasm, n-C14:0), no gene assigned.
- 1,2-Diacyl-sn-glycerol (ditetradec-7-enoyl, n-C14:1) [periplasm] => 1,2-Diacyl-sn-glycerol (ditetradec-7-enoyl, n-C14:1) [cytosol]. 1,2 diacylglycerol transport via flipping (periplasm to cytoplasm, n-C14:1), no gene assigned.
- 1,2-Diacyl-sn-glycerol (dihexadecanoyl, n-C16:0) [periplasm] => 1,2-Diacyl-sn-glycerol (dihexadecanoyl, n-C16:0) [cytosol]. 1,2 diacylglycerol transport via flipping (periplasm to cytoplasm, n-C16:0), no gene assigned.
- 1,2-Diacyl-sn-glycerol (dihexadec-9-enoyl, n-C16:1) [periplasm] => 1,2-Diacyl-sn-glycerol (dihexadec-9-enoyl, n-C16:1) [cytosol]. 1,2 diacylglycerol transport via flipping (periplasm to cytoplasm, n-C16:1), no gene assigned.
- 1,2-Diacyl-sn-glycerol (dioctadecanoyl, n-C18:0) [periplasm] => 1,2-Diacyl-sn-glycerol (dioctadecanoyl, n-C18:0) [cytosol]. 1,2 diacylglycerol transport via flipping (periplasm to cytoplasm, n-C18:0), no gene assigned.
- 1,2-Diacyl-sn-glycerol (dioctadec-11-enoyl, n-C18:1) [periplasm] => 1,2-Diacyl-sn-glycerol (dioctadec-11-enoyl, n-C18:1) [cytosol]. 1,2 diacylglycerol transport via flipping (periplasm to cytoplasm, n-C18:1), no gene assigned.
- (R)-Propane-1,2-diol [periplasm] <=> (R)-Propane-1,2-diol [cytosol]. (R)-Propane-1,2-diol facilitated transport (periplasm), no gene assigned.
- (S)-Propane-1,2-diol [periplasm] <=> (S)-Propane-1,2-diol [cytosol]. (S)-Propane-1,2-diol facilitated transport (periplasm), no gene assigned.
- ATP [cytosol] + H2O [cytosol] + 1,4-alpha-D-glucan [periplasm] => 1,4-alpha-D-glucan [cytosol] + ADP [cytosol] + H+ [cytosol] + Phosphate [cytosol]. 1,4-alpha-D-glucan transport via ABC system (periplasm), encoded by malE and malF and malG and malK.
- 2,3-diaminopropionate [periplasm] + H+ [periplasm] => 2,3-diaminopropionate [cytosol] + H+ [cytosol]. 2,3-diaminopropionate transport in via proton symport, no gene assigned.
- 2-dodecanoyl-sn-glycerol 3-phosphate [periplasm] => 2-dodecanoyl-sn-glycerol 3-phosphate [cytosol]. 2-Acyl-sn-glycero-3-phosphatidate (n-C12:0) transporter via facilitated diffusion (periplasm), encoded by lplT.
- 2-tetradecanoyl-sn-glycerol 3-phosphate [periplasm] => 2-tetradecanoyl-sn-glycerol 3-phosphate [cytosol]. 2-Acyl-sn-glycero-3-phosphatidate (n-C14:0) transporter via facilitated diffusion (periplasm), encoded by lplT.
- 2-tetradec-7-enoyl-sn-glycerol 3-phosphate [periplasm] => 2-tetradec-7-enoyl-sn-glycerol 3-phosphate [cytosol]. 2-Acyl-sn-glycero-3-phosphatidate (n-C14:1) transporter via facilitated diffusion (periplasm), encoded by lplT.
- 2-hexadecanoyl-sn-glycerol 3-phosphate [periplasm] => 2-hexadecanoyl-sn-glycerol 3-phosphate [cytosol]. 2-Acyl-sn-glycero-3-phosphatidate (n-C16:0) transporter via facilitated diffusion (periplasm), encoded by lplT.
- 2-hexadec-9-enoyl-sn-glycerol 3-phosphate [periplasm] => 2-hexadec-9-enoyl-sn-glycerol 3-phosphate [cytosol]. 2-Acyl-sn-glycero-3-phosphatidate (n-C16:1) transporter via facilitated diffusion (periplasm), encoded by lplT.
- 2-octadecanoyl-sn-glycerol 3-phosphate [periplasm] => 2-octadecanoyl-sn-glycerol 3-phosphate [cytosol]. 2-Acyl-sn-glycero-3-phosphatidate (n-C18:0) transporter via facilitated diffusion (periplasm), encoded by lplT.
- 2-octadec-11-enoyl-sn-glycerol 3-phosphate [periplasm] => 2-octadec-11-enoyl-sn-glycerol 3-phosphate [cytosol]. 2-Acyl-sn-glycero-3-phosphatidate (n-C18:1) transporter via facilitated diffusion (periplasm), encoded by lplT.
- 2-Acyl-sn-glycero-3-phosphoethanolamine (n-C12:0) [periplasm] => 2-Acyl-sn-glycero-3-phosphoethanolamine (n-C12:0) [cytosol]. 2-Acyl-sn-glycero-3-phosphoethanolamine (n-C12:0) transporter via facilitated diffusion (periplasm), encoded by lplT.
- 2-Acyl-sn-glycero-3-phosphoethanolamine (n-C14:0) [periplasm] => 2-Acyl-sn-glycero-3-phosphoethanolamine (n-C14:0) [cytosol]. 2-Acyl-sn-glycero-3-phosphoethanolamine (n-C14:0) transporter via facilitated diffusion (periplasm), encoded by lplT.
- 2-Acyl-sn-glycero-3-phosphoethanolamine (n-C14:1) [periplasm] => 2-Acyl-sn-glycero-3-phosphoethanolamine (n-C14:1) [cytosol]. 2-Acyl-sn-glycero-3-phosphoethanolamine (n-C14:1) transporter via facilitated diffusion (periplasm), encoded by lplT.
- 2-Acyl-sn-glycero-3-phosphoethanolamine (n-C16:0) [periplasm] => 2-Acyl-sn-glycero-3-phosphoethanolamine (n-C16:0) [cytosol]. 2-Acyl-sn-glycero-3-phosphoethanolamine (n-C16:0) transporter via facilitated diffusion (periplasm), encoded by lplT.
- 2-Acyl-sn-glycero-3-phosphoethanolamine (n-C16:1) [periplasm] => 2-Acyl-sn-glycero-3-phosphoethanolamine (n-C16:1) [cytosol]. 2-Acyl-sn-glycero-3-phosphoethanolamine (n-C16:1) transporter via facilitated diffusion (periplasm), encoded by lplT.
- 2-Acyl-sn-glycero-3-phosphoethanolamine (n-C18:0) [periplasm] => 2-Acyl-sn-glycero-3-phosphoethanolamine (n-C18:0) [cytosol]. 2-Acyl-sn-glycero-3-phosphoethanolamine (n-C18:0) transporter via facilitated diffusion (periplasm), encoded by lplT.
- 2-Acyl-sn-glycero-3-phosphoethanolamine (n-C18:1) [periplasm] => 2-Acyl-sn-glycero-3-phosphoethanolamine (n-C18:1) [cytosol]. 2-Acyl-sn-glycero-3-phosphoethanolamine (n-C18:1) transporter via facilitated diffusion (periplasm), encoded by lplT.
- 2-Acyl-sn-glycero-3-phosphoglycerol (n-C12:0) [periplasm] => 2-Acyl-sn-glycero-3-phosphoglycerol (n-C12:0) [cytosol]. 2-Acyl-sn-glycero-3-phosphoglycerol (n-C12:0) transporter via facilitated diffusion (periplasm), encoded by lplT.
- 2-Acyl-sn-glycero-3-phosphoglycerol (n-C14:0) [periplasm] => 2-Acyl-sn-glycero-3-phosphoglycerol (n-C14:0) [cytosol]. 2-Acyl-sn-glycero-3-phosphoglycerol (n-C14:0) transporter via facilitated diffusion (periplasm), encoded by lplT.
- 2-Acyl-sn-glycero-3-phosphoglycerol (n-C14:1) [periplasm] => 2-Acyl-sn-glycero-3-phosphoglycerol (n-C14:1) [cytosol]. 2-Acyl-sn-glycero-3-phosphoglycerol (n-C14:1) transporter via facilitated diffusion (periplasm), encoded by lplT.
- 2-Acyl-sn-glycero-3-phosphoglycerol (n-C16:0) [periplasm] => 2-Acyl-sn-glycero-3-phosphoglycerol (n-C16:0) [cytosol]. 2-Acyl-sn-glycero-3-phosphoglycerol (n-C16:0) transporter via facilitated diffusion (periplasm), encoded by lplT.
- 2-Acyl-sn-glycero-3-phosphoglycerol (n-C16:1) [periplasm] => 2-Acyl-sn-glycero-3-phosphoglycerol (n-C16:1) [cytosol]. 2-Acyl-sn-glycero-3-phosphoglycerol (n-C16:1) transporter via facilitated diffusion (periplasm), encoded by lplT.
- 2-Acyl-sn-glycero-3-phosphoglycerol (n-C18:0) [periplasm] => 2-Acyl-sn-glycero-3-phosphoglycerol (n-C18:0) [cytosol]. 2-Acyl-sn-glycero-3-phosphoglycerol (n-C18:0) transporter via facilitated diffusion (periplasm), encoded by lplT.
- 2-Acyl-sn-glycero-3-phosphoglycerol (n-C18:1) [periplasm] => 2-Acyl-sn-glycero-3-phosphoglycerol (n-C18:1) [cytosol]. 2-Acyl-sn-glycero-3-phosphoglycerol (n-C18:1) transporter via facilitated diffusion (periplasm), encoded by lplT.
- 3-Hydroxypropanoate [cytosol] + H+ [cytosol] => 3-Hydroxypropanoate [periplasm] + H+ [periplasm]. 3-hydroxypropionate transport via proton symport (periplasm), no gene assigned.
- 5-Dehydro-D-gluconate [periplasm] + H+ [periplasm] <=> 5-Dehydro-D-gluconate [cytosol] + H+ [cytosol]. 5-Dehydro-D-gluconate transport via proton symport, reversible (periplasm), encoded by idnT.
- 5-Methylthio-D-ribose [cytosol] + H+ [cytosol] => 5-Methylthio-D-ribose [periplasm] + H+ [periplasm]. 5-Methylthio-D-ribose transport via proton symport (periplasm), no gene assigned.
- Acetoacetate [periplasm] + H+ [periplasm] <=> Acetoacetate [cytosol] + H+ [cytosol]. Acetoacetate transport via proton symport  (periplasm), encoded by atoE.
- Acetaldehyde [periplasm] <=> Acetaldehyde [cytosol]. Acetaldehyde reversible transport (periplasm), spontaneous (no gene).
- Phosphoenolpyruvate [cytosol] + N-Acetyl-D-glucosamine [periplasm] => N-Acetyl-D-glucosamine 6-phosphate [cytosol] + Pyruvate [cytosol]. N-Acetyl-D-glucosamine transport via PEP:Pyr PTS  (periplasm), encoded by (crr and ptsG and ptsH and ptsI) or (nagE and ptsH and ptsI).
- H+ [periplasm] + Pyruvate [periplasm] <=> H+ [cytosol] + Pyruvate [cytosol]. Pyruvate reversible transport via proton symport (periplasm), no gene assigned.
- Phosphoenolpyruvate [cytosol] + N-Acetyl-D-mannosamine [periplasm] => N-Acetyl-D-mannosamine 6-phosphate [cytosol] + Pyruvate [cytosol]. N-acetyl-D-mannosamine transport via PTS  (periplasm), encoded by manX and manY and manZ and ptsH and ptsI.
- Phosphoenolpyruvate [cytosol] + N-Acetylmuramate [periplasm] => N-acetylmuramate 6-phosphate [cytosol] + Pyruvate [cytosol]. N-acetylmuramate transport via PEP:Pyr PTS (periplasm), encoded by crr and murP and ptsH and ptsI.
- N-Acetylneuraminate [periplasm] + H+ [periplasm] => N-Acetylneuraminate [cytosol] + H+ [cytosol]. N-acetylneuraminate proton symport (periplasm), encoded by nanT.
- O-Acetyl-L-serine [cytosol] => O-Acetyl-L-serine [periplasm]. O-Acetyl-L-serine export via facilitated transport, encoded by eamB or eamA.
- Acetate [periplasm] + H+ [periplasm] <=> Acetate [cytosol] + H+ [cytosol]. Acetate reversible transport via proton symport (periplasm), no gene assigned.
- Acetate [periplasm] + Sodium [periplasm] => Acetate [cytosol] + Sodium [cytosol]. Na+/Acetate symport (periplasm), encoded by actP.
- Adenine [periplasm] + H+ [periplasm] <=> Adenine [cytosol] + H+ [cytosol]. Adenine transport via proton symport (reversible) (periplasm), encoded by xanP or adeP.
- Adenosine [periplasm] + H+ [periplasm] => Adenosine [cytosol] + H+ [cytosol]. Adenosine transport in via proton symport (periplasm), encoded by nupG or nupC.
- Adenosine [periplasm] + H+ [periplasm] <=> Adenosine [cytosol] + H+ [cytosol]. Adenosine transport in via proton symport (periplasm), encoded by xapB.
- ATP [cytosol] + H2O [cytosol] + Adenosylcobalamin [periplasm] => Adenosylcobalamin [cytosol] + ADP [cytosol] + H+ [cytosol] + Phosphate [cytosol]. Adenosylcobalamin transport via ABC system (periplasm), encoded by btuC and btuD and btuF.
- 2-Oxoglutarate [periplasm] + H+ [periplasm] <=> 2-Oxoglutarate [cytosol] + H+ [cytosol]. 2-oxoglutarate reversible transport via symport (periplasm), encoded by kgtP.
- ATP [cytosol] + H2O [cytosol] + D-Alanyl-D-alanine [periplasm] => ADP [cytosol] + D-Alanyl-D-alanine [cytosol] + H+ [cytosol] + Phosphate [cytosol]. D-alanyl-D-alanine (DalaDala) transport via ABC system (periplasm), encoded by (ddpA and ddpB and ddpC and ddpD and ddpF) or (dppA and dppB and dppC and dppD and dppF).
- ATP [cytosol] + H2O [cytosol] + L-Alanine [periplasm] => ADP [cytosol] + L-Alanine [cytosol] + H+ [cytosol] + Phosphate [cytosol]. L-alanine transport via ABC system (periplasm), encoded by livF and livG and livH and livJ and livM.
- L-Alanine [periplasm] + H+ [periplasm] <=> L-Alanine [cytosol] + H+ [cytosol]. L-alanine transport in via proton symport (periplasm), no gene assigned.
- L-Alanine [periplasm] + H+ [periplasm] => L-Alanine [cytosol] + H+ [cytosol]. L-alanine transport in via proton symport (periplasm), encoded by cycA.
- L-Alanine [periplasm] + Sodium [periplasm] => L-Alanine [cytosol] + Sodium [cytosol]. L-alanine transport in via sodium symport (periplasm), encoded by yaaJ.
- Allantoin [periplasm] + H+ [periplasm] <=> Allantoin [cytosol] + H+ [cytosol]. Allantoin transport in via proton symport (periplasm), encoded by allW.
- ATP [cytosol] + H2O [cytosol] + D-Allose [periplasm] => ADP [cytosol] + D-Allose [cytosol] + H+ [cytosol] + Phosphate [cytosol]. D-allose transport via ABC system (periplasm), encoded by alsA and alsB and alsC.
- ATP [cytosol] + H2O [cytosol] + Aerobactin [periplasm] => ADP [cytosol] + Aerobactin [cytosol] + H+ [cytosol] + Phosphate [cytosol]. Aerobactin transport via ABC system (periplasm), encoded by fhuB and fhuC and fhuD.
- Phosphoenolpyruvate [cytosol] + Arbutin [periplasm] => Arbutin 6-phosphate [cytosol] + Pyruvate [cytosol]. Arbutin transport via PEP:Pyr PTS (periplasm), encoded by (bglF and ptsH and ptsI) or (ascF and ptsH and ptsI).
- Phosphoenolpyruvate [cytosol] + L-Ascorbate [periplasm] => L-ascorbate-6-phosphate [cytosol] + Pyruvate [cytosol]. L-ascorbate transport via PEP:Pyr PTS (periplasm), encoded by ptsH and ptsI and ulaC and ulaB and ulaA.
- ATP [cytosol] + H2O [cytosol] + L-Asparagine [periplasm] => ADP [cytosol] + L-Asparagine [cytosol] + H+ [cytosol] + Phosphate [cytosol]. L-asparagine transport via ABC system (periplasm), no gene assigned.
- L-Asparagine [periplasm] + H+ [periplasm] <=> L-Asparagine [cytosol] + H+ [cytosol]. L-asparagine reversible transport via proton symport (periplasm), encoded by ansP.
- Arsenite [cytosol] + ATP [cytosol] + H2O [cytosol] => ADP [cytosol] + H+ [cytosol] + Phosphate [cytosol] + Arsenite [periplasm]. Arsenite efflux via ATP hydrolysis (periplasm) (EC 3.6.3.16), encoded by arsB.
- ATP [cytosol] + H2O [cytosol] + L-Aspartate [periplasm] => ADP [cytosol] + L-Aspartate [cytosol] + H+ [cytosol] + Phosphate [cytosol]. L-aspartate transport via ABC system (periplasm) (EC 3.6.3.21), encoded by gltI and gltJ and gltK and gltL.
- L-Aspartate [periplasm] + H+ [periplasm] <=> L-Aspartate [cytosol] + H+ [cytosol]. L-aspartate transport in via proton symport (periplasm), no gene assigned.
- L-Aspartate [periplasm] + 2 H+ [periplasm] => L-Aspartate [cytosol] + 2 H+ [cytosol]. Aspartate transport via proton symport (2 H) (periplasm), encoded by dctA.
- L-Aspartate [periplasm] + 3 H+ [periplasm] => L-Aspartate [cytosol] + 3 H+ [cytosol]. L-asparate transport via proton symport (3 H) (periplasm), encoded by dcuA or dcuB.
- L-Aspartate [periplasm] + H+ [periplasm] => L-Aspartate [cytosol] + H+ [cytosol]. L-aspartate transport in via proton symport (periplasm), encoded by gltP.
- Beta-Alanine [periplasm] + H+ [periplasm] => Beta-Alanine [cytosol] + H+ [cytosol]. Beta-alanine transport in via proton symport (periplasm), encoded by cycA.
- Biotin [periplasm] + H+ [periplasm] => Biotin [cytosol] + H+ [cytosol]. Biotin transport via proton symport (periplasm), no gene assigned.
- ATP [cytosol] + H2O [cytosol] + Butanesulfonate [periplasm] => ADP [cytosol] + Butanesulfonate [cytosol] + H+ [cytosol] + Phosphate [cytosol]. Butanesulfonate transport via ABC system (periplasm), encoded by (ssuA and ssuB and ssuC) or (tauA and tauB and tauC).
- Butyrate (n-C4:0) [periplasm] + H+ [periplasm] <=> Butyrate (n-C4:0) [cytosol] + H+ [cytosol]. Butyrate transport via proton symport, reversible (periplasm), encoded by atoE.
- ATP [cytosol] + H2O [cytosol] + Cobinamide [periplasm] => ADP [cytosol] + Cobinamide [cytosol] + H+ [cytosol] + Phosphate [cytosol]. Cobinamide transport via ABC system (uptake, periplasm) (EC 3.6.3.33), encoded by btuC and btuD and btuF.
- ATP [cytosol] + H2O [cytosol] + Cob(I)alamin [periplasm] => ADP [cytosol] + Cob(I)alamin [cytosol] + H+ [cytosol] + Phosphate [cytosol]. Cob(1)alamin transport via ABC system (periplasm) (EC 3.6.3.33), encoded by btuC and btuD and btuF.
- ATP [cytosol] + H2O [cytosol] + Cys-Gly [periplasm] => ADP [cytosol] + Cys-Gly [cytosol] + H+ [cytosol] + Phosphate [cytosol]. L-Cysteinylglycine (Cys-Gly) transport via ABC system (periplasm), encoded by dppA and dppB and dppC and dppD and dppF.
- ATP [cytosol] + H2O [cytosol] + Choline [periplasm] => ADP [cytosol] + Choline [cytosol] + H+ [cytosol] + Phosphate [cytosol]. Choline transport via ABC system (periplasm), encoded by yehW and yehX and yehY and osmF.
- Choline [periplasm] + H+ [periplasm] => Choline [cytosol] + H+ [cytosol]. Choline transport via proton symport (periplasm), encoded by betT or yeaV.
- Phosphoenolpyruvate [cytosol] + N,N'-diacetylchitobiose [periplasm] => Diacetylchitobiose-6-phosphate [cytosol] + Pyruvate [cytosol]. Chitobiose transport via PEP:Pyr PTS (periplasm), encoded by ptsI.
- CO2 [periplasm] <=> CO2 [cytosol]. CO2 transporter via diffusion (periplasm), spontaneous (no gene).
- ATP [cytosol] + H2O [cytosol] + Coprogen [periplasm] => ADP [cytosol] + Coprogen [cytosol] + H+ [cytosol] + Phosphate [cytosol]. Coprogen transport via ABC system (periplasm), encoded by fhuB and fhuC and fhuD.
- ATP [cytosol] + H2O [cytosol] + L-Carnitine [periplasm] => ADP [cytosol] + L-Carnitine [cytosol] + H+ [cytosol] + Phosphate [cytosol]. L-carnitine transport via ABC system (periplasm), encoded by proV and proW and proX.
- L-Carnitine [periplasm] + H+ [periplasm] <=> L-Carnitine [cytosol] + H+ [cytosol]. L-carnitine outward transport (H+ antiport), encoded by proP.
- Gamma-butyrobetaine [cytosol] + L-Carnitine [periplasm] => L-Carnitine [cytosol] + Gamma-butyrobetaine [periplasm]. Carnitine/butyrobetaine antiporter (periplasm), encoded by caiT.
- Cytosine [periplasm] + H+ [periplasm] => Cytosine [cytosol] + H+ [cytosol]. Cytosine transport in via proton symport (periplasm), encoded by codB.
- ATP [cytosol] + H2O [cytosol] + Crotonobetaine [periplasm] => ADP [cytosol] + Crotonobetaine [cytosol] + H+ [cytosol] + Phosphate [cytosol]. Crotonobetaine transport via ABC system (periplasm), encoded by proV and proW and proX.
- Crotonobetaine [periplasm] + H+ [periplasm] <=> Crotonobetaine [cytosol] + H+ [cytosol]. Cronobetaine outward transport (H+ antiport), encoded by proP.
- Cyanate [periplasm] + H+ [periplasm] => Cyanate [cytosol] + H+ [cytosol]. Cyanate transport via proton symport (periplasm), encoded by cynX.
- ATP [cytosol] + H2O [cytosol] + D-Cysteine [periplasm] => ADP [cytosol] + D-Cysteine [cytosol] + H+ [cytosol] + Phosphate [cytosol]. D-cysteine uptake via ABC system (periplasm), no gene assigned.
- Cytidine [periplasm] + H+ [periplasm] => Cytidine [cytosol] + H+ [cytosol]. Cytidine transport in via proton symport (periplasm), encoded by nupC or nupG.
- Cytidine [periplasm] + H+ [periplasm] <=> Cytidine [cytosol] + H+ [cytosol]. Cytidine transport in via proton symport (periplasm), encoded by xapB.
- H+ [periplasm] + D-Lactate [periplasm] <=> H+ [cytosol] + D-Lactate [cytosol]. D-lactate transport via proton symport (periplasm), encoded by lldP or glcA.
- Deoxyadenosine [periplasm] + H+ [periplasm] => Deoxyadenosine [cytosol] + H+ [cytosol]. Deoxyadenosine transport in via proton symport (periplasm), encoded by nupG or nupC.
- D-Alanine [periplasm] + H+ [periplasm] => D-Alanine [cytosol] + H+ [cytosol]. D-alanine transport in via proton symport (periplasm), encoded by cycA.
- ATP [cytosol] + H2O [cytosol] + Meso-2,6-Diaminoheptanedioate [periplasm] => Meso-2,6-Diaminoheptanedioate [cytosol] + ADP [cytosol] + H+ [cytosol] + Phosphate [cytosol]. M-diaminopimelic acid ABC transport (periplasm), no gene assigned.
- Deoxycytidine [periplasm] + H+ [periplasm] => Deoxycytidine [cytosol] + H+ [cytosol]. Deoxycytidine transport in via proton symport (periplasm), encoded by nupC or nupG.
- 2-Dehydro-3-deoxy-D-gluconate [periplasm] + H+ [periplasm] <=> 2-Dehydro-3-deoxy-D-gluconate [cytosol] + H+ [cytosol]. 2-dehydro-3-deoxy-D-gluconate transport via proton symport, reversible (periplasm), encoded by kdgT.
- Deoxyguanosine [periplasm] + H+ [periplasm] => Deoxyguanosine [cytosol] + H+ [cytosol]. Deoxyguanosine transport in via proton symport (periplasm), encoded by nupG.
- Dihydroxyacetone [periplasm] <=> Dihydroxyacetone [cytosol]. Dihydroxyacetone transport via facilitated diffusion (periplasm), no gene assigned.
- Deoxyinosine [periplasm] + H+ [periplasm] => Deoxyinosine [cytosol] + H+ [cytosol]. Deoxyinosine transport in via proton symport (periplasm), encoded by nupG.
- Dimethyl sulfoxide [periplasm] <=> Dimethyl sulfoxide [cytosol]. Dimethyl sulfoxide transport via diffusion (periplasm), spontaneous (no gene).
- H+ [periplasm] + D-Serine [periplasm] => H+ [cytosol] + D-Serine [cytosol]. D-serine transport in via proton symport (periplasm), encoded by cycA.
- Deoxyuridine [periplasm] + H+ [periplasm] => Deoxyuridine [cytosol] + H+ [cytosol]. Deoxyuridine transport in via proton symport (periplasm), encoded by nupG or nupC.
- Ethanolamine [periplasm] + H+ [periplasm] => Ethanolamine [cytosol] + H+ [cytosol]. Ethanolamine transport in via proton symport, no gene assigned.
- ATP [cytosol] + H2O [cytosol] + Ethanesulfonate [periplasm] => ADP [cytosol] + Ethanesulfonate [cytosol] + H+ [cytosol] + Phosphate [cytosol]. Ethanesulfonate transport via ABC system (periplasm), encoded by ssuA and ssuB and ssuC.
- Ethanol [periplasm] <=> Ethanol [cytosol]. Ethanol reversible transport via diffusion (periplasm), spontaneous (no gene).
- 2 Phosphate [cytosol] + D-Fructose 6-phosphate [periplasm] => D-Fructose 6-phosphate [cytosol] + 2 Phosphate [periplasm]. Fructose-6-phosphate transport via phosphate antiport (periplasm), encoded by uhpT.
- Formaldehyde [periplasm] <=> Formaldehyde [cytosol]. Formaldehyde transport via diffusion (periplasm), spontaneous (no gene).
- Enterochelin [cytosol] + H+ [periplasm] => H+ [cytosol] + Enterochelin [periplasm]. Enterochelin transport (secretion), encoded by entS.
- Fructoselysine [periplasm] + H+ [periplasm] => Fructoselysine [cytosol] + H+ [cytosol]. Fructoselysine transport via proton symport (periplasm), encoded by frlA.
- D-Fructuronate [periplasm] + H+ [periplasm] <=> D-Fructuronate [cytosol] + H+ [cytosol]. D-fructuronate transport via proton symport, reversible (periplasm), encoded by gntP.
- Phosphoenolpyruvate [cytosol] + D-Fructose [periplasm] => D-Fructose 6-phosphate [cytosol] + Pyruvate [cytosol]. Fructose transport via PEP:Pyr PTS (f6p generating) (periplasm), encoded by manX and manY and manZ and ptsH and ptsI.
- Phosphoenolpyruvate [cytosol] + D-Fructose [periplasm] => D-Fructose 1-phosphate [cytosol] + Pyruvate [cytosol]. D-fructose transport via PEP:Pyr PTS (periplasm), encoded by fruA and fruB and ptsH and ptsI.
- L-Fucose [periplasm] + H+ [periplasm] <=> L-Fucose [cytosol] + H+ [cytosol]. L-fucose transport via proton symport (periplasm), encoded by fucP.
- Fumarate [periplasm] + 2 H+ [periplasm] => Fumarate [cytosol] + 2 H+ [cytosol]. Fumarate transport via proton symport (2 H) (periplasm), encoded by dctA.
- Fumarate [periplasm] + 3 H+ [periplasm] => Fumarate [cytosol] + 3 H+ [cytosol]. Fumarate transport via proton symport (3 H) (periplasm), encoded by dcuA or dcuB or dcuC.
- ATP [cytosol] + H2O [cytosol] + Sn-Glycero-3-phosphocholine [periplasm] => ADP [cytosol] + Sn-Glycero-3-phosphocholine [cytosol] + H+ [cytosol] + Phosphate [cytosol]. Sn-glycerol-3-phosphocholine transport via ABC system (periplasm), encoded by ugpA and ugpB and ugpC and ugpE.
- ATP [cytosol] + H2O [cytosol] + Sn-Glycero-3-phosphoethanolamine [periplasm] => ADP [cytosol] + Sn-Glycero-3-phosphoethanolamine [cytosol] + H+ [cytosol] + Phosphate [cytosol]. Sn-glycerol-3-phosphoethanolamine transport via ABC system (periplasm), encoded by ugpA and ugpB and ugpC and ugpE.
- ATP [cytosol] + H2O [cytosol] + Glycerophosphoglycerol [periplasm] => ADP [cytosol] + Glycerophosphoglycerol [cytosol] + H+ [cytosol] + Phosphate [cytosol]. Sn-glycerol-3-phosphoglycerol transport via ABC system (periplasm), encoded by ugpA and ugpB and ugpC and ugpE.
- ATP [cytosol] + H2O [cytosol] + Sn-Glycero-3-phospho-1-inositol [periplasm] => ADP [cytosol] + Sn-Glycero-3-phospho-1-inositol [cytosol] + H+ [cytosol] + Phosphate [cytosol]. Sn-glycerol-3-phosphoethanolamine transport via ABC system (periplasm), encoded by ugpA and ugpB and ugpC and ugpE.
- ATP [cytosol] + H2O [cytosol] + Glycerophosphoserine [periplasm] => ADP [cytosol] + Glycerophosphoserine [cytosol] + H+ [cytosol] + Phosphate [cytosol]. Sn-glycerol-3-phosphoserine transport via ABC system (periplasm), encoded by ugpA and ugpB and ugpC and ugpE.
- 2 Phosphate [cytosol] + D-Glucose 6-phosphate [periplasm] => D-Glucose 6-phosphate [cytosol] + 2 Phosphate [periplasm]. Glucose-6-phosphate transport via phosphate antiport (periplasm), encoded by uhpT.
- L-Galactonate [periplasm] + H+ [periplasm] => L-Galactonate [cytosol] + H+ [cytosol]. L-galactonate transport via proton symport (periplasm), encoded by lgoT.
- D-Galactonate [periplasm] + H+ [periplasm] => D-Galactonate [cytosol] + H+ [cytosol]. D-galactonate transport via proton symport (periplasm), encoded by dgoT.
- D-Galactarate [periplasm] + H+ [periplasm] <=> D-Galactarate [cytosol] + H+ [cytosol]. D-galactarte transport via proton symport, reversible (periplasm), encoded by gudP or garP.
- Phosphoenolpyruvate [cytosol] + Galactitol [periplasm] => Galactitol 1-phosphate [cytosol] + Pyruvate [cytosol]. Galactitol transport via PEP:Pyr PTS (periplasm), encoded by gatA and gatB and gatC and ptsH and ptsI.
- D-Galacturonate [periplasm] + H+ [periplasm] <=> D-Galacturonate [cytosol] + H+ [cytosol]. D-galacturonate transport via proton symport, reversible (periplasm), encoded by exuT.
- ATP [cytosol] + H2O [cytosol] + D-Galactose [periplasm] => ADP [cytosol] + D-Galactose [cytosol] + H+ [cytosol] + Phosphate [cytosol]. D-galactose transport via ABC system (periplasm) (EC 3.6.3.17), encoded by (mglA and mglB and mglC) or (yjfF and ytfQ and ytfR and ytfT).
- D-Galactose [periplasm] + H+ [periplasm] => D-Galactose [cytosol] + H+ [cytosol]. D-galactose transport in via proton symport (periplasm), encoded by galP.
- 2 Phosphate [cytosol] + D-Glucosamine 6-phosphate [periplasm] => D-Glucosamine 6-phosphate [cytosol] + 2 Phosphate [periplasm]. D-Glucosamine 6-phosphate transport via phosphate antiport (periplasm), encoded by uhpT.
- Phosphoenolpyruvate [cytosol] + D-Glucosamine [periplasm] => D-Glucosamine 6-phosphate [cytosol] + Pyruvate [cytosol]. D-glucosamine transport via PEP:Pyr PTS (periplasm), encoded by manX and manY and manZ and ptsH and ptsI.
- D-Gluconate [periplasm] + H+ [periplasm] <=> D-Gluconate [cytosol] + H+ [cytosol]. D-gluconate transport via proton symport, reversible (periplasm), encoded by gntP or gntU or gntT or idnT.
- D-Glucarate [periplasm] + H+ [periplasm] <=> D-Glucarate [cytosol] + H+ [cytosol]. D-glucarate transport via proton symport, reversible (periplasm), encoded by garP or gudP.
- D-Glucuronate [periplasm] + H+ [periplasm] <=> D-Glucuronate [cytosol] + H+ [cytosol]. D-glucuronate transport via proton symport, reversible (periplasm), encoded by kdgT or exuT.
- ATP [cytosol] + H2O [cytosol] + D-Glucose [periplasm] => ADP [cytosol] + D-Glucose [cytosol] + H+ [cytosol] + Phosphate [cytosol]. D-glucose transport via ABC system (periplasm) (EC 3.6.3.17), encoded by mglA and mglB and mglC.
- Phosphoenolpyruvate [cytosol] + D-Glucose [periplasm] => D-Glucose 6-phosphate [cytosol] + Pyruvate [cytosol]. D-glucose transport via PEP:Pyr PTS (periplasm), encoded by (crr and malX and ptsH and ptsI) or (crr and ptsG and ptsH and ptsI) or (manX and manY and manZ and ptsH and ptsI).
- D-Glucose [periplasm] + H+ [periplasm] => D-Glucose [cytosol] + H+ [cytosol]. D-glucose transport in via proton symport (periplasm), encoded by galP.
- ATP [cytosol] + H2O [cytosol] + L-Glutamine [periplasm] => ADP [cytosol] + L-Glutamine [cytosol] + H+ [cytosol] + Phosphate [cytosol]. L-glutamine transport via ABC system (periplasm) (EC 3.6.3.21), encoded by glnH and glnP and glnQ.
- ATP [cytosol] + H2O [cytosol] + L-Glutamate [periplasm] => ADP [cytosol] + L-Glutamate [cytosol] + H+ [cytosol] + Phosphate [cytosol]. L-glutamate transport via ABC system (periplasm) (EC 3.6.3.21), encoded by gltI and gltJ and gltK and gltL.
- 4-Aminobutanoate [cytosol] + L-Glutamate [periplasm] <=> L-Glutamate [cytosol] + 4-Aminobutanoate [periplasm]. 4-aminobutyrate/glutamate antiport (periplasm), encoded by gadC.
- 4-Aminobutanoate [periplasm] + H+ [periplasm] => 4-Aminobutanoate [cytosol] + H+ [cytosol]. 4-aminobutyrate transport in via proton symport (periplasm), encoded by gabP.
- L-Glutamate [periplasm] + H+ [periplasm] <=> L-Glutamate [cytosol] + H+ [cytosol]. L-glutamate transport via proton symport, reversible (periplasm), encoded by gltP.
- L-Glutamate [periplasm] + Sodium [periplasm] => L-Glutamate [cytosol] + Sodium [cytosol]. Na+/glutamate symport (periplasm), encoded by gltS.
- D-Glyceraldehyde [periplasm] <=> D-Glyceraldehyde [cytosol]. Glyceraldehyde facilitated diffusion (periplasm), encoded by glpF.
- ATP [cytosol] + H2O [cytosol] + Glycine betaine [periplasm] => ADP [cytosol] + Glycine betaine [cytosol] + H+ [cytosol] + Phosphate [cytosol]. Glycine betaine transport via ABC system (periplasm), encoded by yehW and yehX and yehY and osmF.
- Glycine betaine [periplasm] + H+ [periplasm] => Glycine betaine [cytosol] + H+ [cytosol]. Glycine betaine transport via proton symport (periplasm), encoded by yeaV or proP.
- ATP [cytosol] + H2O [cytosol] + Glycerol 2-phosphate [periplasm] => ADP [cytosol] + Glycerol 2-phosphate [cytosol] + H+ [cytosol] + Phosphate [cytosol]. Sn-Glycerol 2-phosphate transport via ABC system (periplasm), encoded by ugpA and ugpB and ugpC and ugpE.
- ATP [cytosol] + H2O [cytosol] + Glycerol 3-phosphate [periplasm] => ADP [cytosol] + Glycerol 3-phosphate [cytosol] + H+ [cytosol] + Phosphate [cytosol]. Sn-Glycerol 3-phosphate transport via ABC system (periplasm) (EC 3.6.3.20), encoded by ugpA and ugpB and ugpC and ugpE.
- Phosphate [cytosol] + Glycerol 3-phosphate [periplasm] => Glycerol 3-phosphate [cytosol] + Phosphate [periplasm]. Glycerol-3-phosphate : phosphate antiporter (periplasm), encoded by glpT.
- (R)-Glycerate [periplasm] + H+ [periplasm] <=> (R)-Glycerate [cytosol] + H+ [cytosol]. D-glycerate transport via proton symport, reversible (periplasm), encoded by gudP or garP.
- Glycolate [periplasm] + H+ [periplasm] <=> Glycolate [cytosol] + H+ [cytosol]. Glycolate transport via proton symport, reversible (periplasm), encoded by lldP or glcA.
- Glycolate [periplasm] + Sodium [periplasm] => Glycolate [cytosol] + Sodium [cytosol]. Glycolate transport via sodium symport (periplasm), encoded by actP.
- Glycerol [cytosol] <=> Glycerol [periplasm]. Glycerol transport via channel (periplasm), encoded by glpF (can also be spontaneous).
- Glycine [periplasm] + H+ [periplasm] => Glycine [cytosol] + H+ [cytosol]. Glycine transport in via proton symport (periplasm), encoded by cycA or yeaV.
- Glycine [periplasm] + H+ [periplasm] <=> Glycine [cytosol] + H+ [cytosol]. Glycine transport in via proton symport (periplasm), no gene assigned.
- Glycine [periplasm] + Sodium [periplasm] => Glycine [cytosol] + Sodium [cytosol]. Glycine transport in via sodium symport (periplasm), encoded by yaaJ.
- Guanosine [periplasm] + H+ [periplasm] => Guanosine [cytosol] + H+ [cytosol]. Guanosine transport in via proton symport (periplasm), encoded by nupG.
- Guanine [periplasm] + H+ [periplasm] => Guanine [cytosol] + H+ [cytosol]. Guanine transport in via proton symport (periplasm), encoded by xanP.
- Guanine [periplasm] <=> Guanine [cytosol]. Guanine transport via diffusion (periplasm), no gene assigned.
- H2O [periplasm] <=> H2O [cytosol]. H2O transport via diffusion (periplasm), encoded by aqpZ (can also be spontaneous).
- Hydrogen sulfide [cytosol] => Hydrogen sulfide [periplasm]. H2s transport (periplasm), spontaneous (no gene).
- H2 [periplasm] <=> H2 [cytosol]. Hydrogen transport diffusion (periplasm), spontaneous (no gene).
- 3-hydroxycinnamic acid [periplasm] + H+ [periplasm] <=> 3-hydroxycinnamic acid [cytosol] + H+ [cytosol]. 3-hydroxycinnamic acid transport via proton symport, reversible (periplasm), encoded by mhpT.
- H+ [periplasm] + Hexanoate (n-C6:0) [periplasm] <=> H+ [cytosol] + Hexanoate (n-C6:0) [cytosol]. Hexanoate transport via proton symport, reversible (periplasm), encoded by atoE.
- ATP [cytosol] + H2O [cytosol] + L-Histidine [periplasm] => ADP [cytosol] + H+ [cytosol] + L-Histidine [cytosol] + Phosphate [cytosol]. L-histidine transport via ABC system (periplasm) (EC 3.6.3.21), encoded by hisJ and hisM and hisP and hisQ.
- H+ [periplasm] + L-Histidine [periplasm] <=> H+ [cytosol] + L-Histidine [cytosol]. L-histidine reversible transport via proton symport (periplasm), encoded by aroP.
- L-Homoserine [cytosol] + H+ [periplasm] => H+ [cytosol] + L-Homoserine [periplasm]. L-homoserineserine efflux via proton symport, encoded by rhtA or rhtB.
- 3-(3-hydroxy-phenyl)propionate [periplasm] + H+ [periplasm] <=> 3-(3-hydroxy-phenyl)propionate [cytosol] + H+ [cytosol]. 3-(3-hydroxyphenyl)propionate transport via proton symport, reversible (periplasm), encoded by mhpT.
- Hypoxanthine [periplasm] <=> Hypoxanthine [cytosol]. Hypoxanthine transport (periplasm), no gene assigned.
- H+ [periplasm] + L-Idonate [periplasm] <=> H+ [cytosol] + L-Idonate [cytosol]. L-idonate transport via proton symport, reversible (periplasm) (EC 3.6.3), encoded by idnT.
- ATP [cytosol] + H2O [cytosol] + L-Isoleucine [periplasm] => ADP [cytosol] + H+ [cytosol] + L-Isoleucine [cytosol] + Phosphate [cytosol]. L-isoleucine transport via ABC system (periplasm), encoded by livF and livG and livH and livJ and livM.
- H+ [periplasm] + L-Isoleucine [periplasm] <=> H+ [cytosol] + L-Isoleucine [cytosol]. L-isoleucine reversible transport via proton symport (periplasm), encoded by brnQ.